Amino sugar and nucleotide sugar metabolism in Aeromicrobium marinum DSM 15272
Subsystem of 585531.7 (emmamglass/ProbioticsAndWomensHealth), a genome-scale metabolic model of Aeromicrobium marinum DSM 15272. It holds 13 reactions and 10 genes.
The model file names no subsystems; reactions are grouped by the subsystem or pathway that their identifiers have in BiGG, VMH, KEGG or MetaCyc, so a group may be only a fragment of its pathway.
The model names genes by KEGG entries, such as rmr:Rmar_0925. These are probably homologs, not this organism's own genes.

1. chitobiose N-acetylglucosaminohydrolase (rxn15005_c), EC 3.2.1.52
   Chitobiose + H2O <-> 2 N-Acetyl-beta-D-glucosamine  (cytosol)
   Genes: rmr:Rmar_0925 or pth:PTH_2281

2. Ctp:N-Glycoloylneuraminate Cytidylyltransferase (rxn02943_c), EC 2.7.7.43
   NeuNGc + CTP -> CMP-NeuNGc + PPi + H+  (cytosol)
   Genes: aer:AERYTH_11780

3. Phosphoglucosamine Mutase (rxn32450_c), EC 5.4.2.10
   D-Glucosamine phosphate <-> D-Glucosamine1-phosphate  (cytosol)
   Genes: aer:AERYTH_13440

4. Glucosamine-1-Phosphate N-Acetyltransferase (rxn30020_c), EC 2.3.1.157
   Acetyl-CoA + D-Glucosamine1-phosphate -> CoA + H+ + N-Acetyl-D-glucosamine1-phosphate  (cytosol)
   Genes: aef:GEV26_13890

5. Udp-N-Acetylglucosamine Diphosphorylase (rxn30068_c), EC 2.7.7.23
   N-Acetyl-D-glucosamine1-phosphate + UTP <-> PPi + UDP-N-acetylglucosamine  (cytosol)
   Genes: aef:GEV26_13890

6. Phosphoenolpyruvate:Udp-N-Acetyl-D-Glucosamine 1-Carboxyvinyl-Transferase (rxn00461_c), EC 2.5.1.7
   UDP-N-acetylglucosamine + Phosphoenolpyruvate -> UDP-N-acetylglucosamine enolpyruvate + Phosphate  (cytosol)
   Genes: aji:C0Z10_06075 or aeb:C6I20_07015

7. UDP-N-acetylmuramate:NADP+ oxidoreductase (rxn02285_c), EC 1.1.1.158, 1.3.1.98
   NADP + UDP-MurNAc <-> UDP-N-acetylglucosamine enolpyruvate + NADPH + H+  (cytosol)
   Genes: aef:GEV26_15205

8. UDP-N-acetylmuramate:NADP+ oxidoreductase (rxn02284_c), EC 1.1.1.158, 1.3.1.98
   UDP-MurNAc + NAD <-> NADH + H+ + UDP-N-acetylglucosamine enolpyruvate  (cytosol)
   Genes: aef:GEV26_15205

9. CDP-4-dehydro-3,6-dideoxy-D-glucose:NAD+ 3-oxydoreductase (rxn02432_c), EC 1.17.1.1
   CDP-4-dehydro-3,6-dideoxy-D-glucose + H2O + NAD <-> CDP-4-dehydro-6-deoxy-D-glucose + NADH + H+  (cytosol)
   Genes: mmob:F6R98_02640

10. CDP-4-dehydro-3,6-dideoxy-D-glucose:NADP+ 3-oxydoreductase (rxn02433_c), EC 1.17.1.1
   H2O + NADP + CDP-4-dehydro-3,6-dideoxy-D-glucose <-> NADPH + H+ + CDP-4-dehydro-6-deoxy-D-glucose  (cytosol)
   Genes: mmob:F6R98_02640

11. phosphoenolpyruvate:N-acetyl-D-mannosamine C-(1-carboxyvinyl)transferase (phosphate-hydrolysing, 2-carboxy-2-oxoethyl-forming) (rxn15255_c), EC 2.5.1.56
   N-Acetyl-D-mannosamine + H2O + Phosphoenolpyruvate -> Phosphate + 5-acetamido-3,5-dideoxy-D-glycero-beta-D-galacto-non-2-ulopyranosonate  (cytosol)
   Genes: aer:AERYTH_11775

12. CTP:N-acetylneuraminate cytidylyltransferase (rxn15146_c), EC 2.7.7.43
   5-acetamido-3,5-dideoxy-D-glycero-beta-D-galacto-non-2-ulopyranosonate + CTP -> CMP-N-acetylneuraminate + PPi + H+  (cytosol)
   Genes: aer:AERYTH_11780

13. Phosphoenolpyruvate:N-Acetyl-D-Mannosamine-6-Phosphate C-(1-Carboxyvinyl)Transferase (Phosphate-Hydrolysing, 2-Carboxy-2-Oxoethyl-Forming) (rxn03064_c), EC 2.5.1.56, 2.5.1.57
   N-Acetylmannosamine 6-phosphate + H2O + Phosphoenolpyruvate -> N-Acetylneuraminate 9-phosphate + Phosphate  (cytosol)
   Genes: aer:AERYTH_11775

Genes: rmr:Rmar_0925, pth:PTH_2281, aer:AERYTH_11780, aer:AERYTH_13440, aef:GEV26_15205, aji:C0Z10_06075, aeb:C6I20_07015, mmob:F6R98_02640, aer:AERYTH_11775, aef:GEV26_13890